A KEGG organism pathway
Organism: Klebsiella sp. X13 (Prokaryotes > Bacteria > Enterobacteria > Klebsiella)
Derived from the reference map by orthology, which does not show that the pathway is active here.

## Reaction sequence 1
1. Ascorbate => L-Ascorbate 6-phosphate. Protein N(pi)-phospho-L-histidine + Ascorbate <=> Protein histidine + L-Ascorbate 6-phosphate (R07671, EC 2.7.1.194). Catalysed by ascorbate PTS system EIIA or EIIAB component: DSD31_20045, DSD31_23430, DSD31_25375; ascorbate PTS system EIIB component: DSD31_16885, DSD31_20050, DSD31_23435, DSD31_25395; ascorbate PTS system EIIC component: DSD31_16890, DSD31_20055, DSD31_23440, DSD31_25390.
2. L-Ascorbate 6-phosphate => 3-Dehydro-L-gulonate 6-phosphate. L-Ascorbate 6-phosphate + H2O <=> 3-Dehydro-L-gulonate 6-phosphate (R07677, EC 3.1.1.-). Catalysed by L-ascorbate 6-phosphate lactonase: DSD31_23445.
3. 3-Dehydro-L-gulonate 6-phosphate => L-Xylulose 5-phosphate. 3-Dehydro-L-gulonate 6-phosphate + H+ <=> L-Xylulose 5-phosphate + CO2 (R07125, EC 4.1.1.85). Catalysed by 3-dehydro-L-gulonate-6-phosphate decarboxylase: DSD31_00900, DSD31_23425.
4. L-Xylulose 5-phosphate => L-Ribulose 5-phosphate. L-Ribulose 5-phosphate <=> L-Xylulose 5-phosphate (R03244, EC 5.1.3.22). Catalysed by L-ribulose-5-phosphate 3-epimerase: DSD31_00895, DSD31_23420.
5. L-Ribulose 5-phosphate <=> D-Xylulose 5-phosphate (R05850, EC 5.1.3.4). Catalysed by L-ribulose-5-phosphate 4-epimerase: araD (DSD31_00890), araD (DSD31_21570), DSD31_23415.

## Reaction sequence 2
1. UDP-glucose => UDP-glucuronate. UDP-glucose + H2O + 2 NAD+ <=> UDP-glucuronate + 2 NADH + 2 H+ (R00286, EC 1.1.1.22). Catalysed by UDPglucose 6-dehydrogenase: DSD31_08475.
2. UDP-glucuronate <=> UDP-D-galacturonate (R01385, EC 5.1.3.6). Catalysed by UDP-glucuronate 4-epimerase: DSD31_08490.

## Further reactions
- L-Gulonate <=> L-Gulono-1,4-lactone. L-Gulono-1,4-lactone + H2O <=> L-Gulonate (R02933, EC 3.1.1.17). Catalysed by gluconolactonase: DSD31_00930.
- L-Galactose => L-Galactono-1,4-lactone. L-Galactose + NAD+ <=> L-Galactono-1,4-lactone + NADH + H+ (R07675, EC 1.1.1.122). Catalysed by D-threo-aldose 1-dehydrogenase: DSD31_08740.
- D-Glucuronolactone <=> D-Glucarate. D-Glucuronolactone + NAD+ + 2 H2O <=> D-Glucarate + NADH + H+ (R02957, EC 1.2.1.3). Catalysed by aldehyde dehydrogenase (NAD+): DSD31_07430.
- D-Glucarate <=> 5-Dehydro-4-deoxy-D-glucarate. D-Glucarate <=> 5-Dehydro-4-deoxy-D-glucarate + H2O (R02752, EC 4.2.1.40). Catalysed by glucarate dehydratase: gudD (DSD31_05125).
- 2,5-Dioxopentanoate <=> 2-Oxoglutarate. 2,5-Dioxopentanoate + NADP+ + H2O <=> 2-Oxoglutarate + NADPH + H+ (R00264, EC 1.2.1.26, 1.2.1.3). Catalysed by aldehyde dehydrogenase (NAD+): DSD31_07430; 2,5-dioxopentanoate dehydrogenase: DSD31_22190.
- 5-Dehydro-4-deoxy-D-glucarate <=> 2-Hydroxy-3-oxopropanoate + Pyruvate. 5-Dehydro-4-deoxy-D-glucarate <=> Pyruvate + 2-Hydroxy-3-oxopropanoate (R02754, EC 4.1.2.20). Catalysed by 2-dehydro-3-deoxyglucarate aldolase: DSD31_03125.
- 2-Hydroxy-3-oxopropanoate + Pyruvate <=> 2-Dehydro-3-deoxy-D-glucarate (R03277, EC 4.1.2.20). Catalysed by 2-dehydro-3-deoxyglucarate aldolase: DSD31_03125.
- D-Glucarate <=> 2-Dehydro-3-deoxy-D-glucarate. D-Glucarate <=> 2-Dehydro-3-deoxy-D-glucarate + H2O (R08056, EC 4.2.1.40). Catalysed by glucarate dehydratase: gudD.
- 3-Dehydro-L-gulonate <=> (4R,5S)-4,5,6-Trihydroxy-2,3-dioxohexanoate. 3-Dehydro-L-gulonate + NAD+ <=> (4R,5S)-4,5,6-Trihydroxy-2,3-dioxohexanoate + NADH + H+ (R02637, EC 1.1.1.130). Catalysed by 3-dehydro-L-gulonate 2-dehydrogenase: DSD31_00925.
- 3-Dehydro-L-gulonate <=> (4R,5S)-4,5,6-Trihydroxy-2,3-dioxohexanoate. 3-Dehydro-L-gulonate + NADP+ <=> (4R,5S)-4,5,6-Trihydroxy-2,3-dioxohexanoate + NADPH + H+ (R02639, EC 1.1.1.130). Catalysed by 3-dehydro-L-gulonate 2-dehydrogenase: DSD31_00925.
- D-Galactarate <=> 5-Dehydro-4-deoxy-D-glucarate. D-Galactarate <=> 5-Dehydro-4-deoxy-D-glucarate + H2O (R05608, EC 4.2.1.42). Catalysed by galactarate dehydratase: garD (DSD31_03120).
- 3-Dehydro-L-gulonate => 3-Dehydro-L-gulonate 6-phosphate. 3-Dehydro-L-gulonate + ATP <=> 3-Dehydro-L-gulonate 6-phosphate + ADP (R07127, EC 2.7.1.53). Catalysed by L-xylulokinase: DSD31_00905.

## Compounds on the reference map, across all species
Pyruvate; 2-Oxoglutarate; UDP-glucose; Ascorbate; GDP-mannose; myo-Inositol; UDP-glucuronate; D-Glucuronate; D-Arabinose; D-Xylulose 5-phosphate; L-Arabinose; D-Galacturonate; 2,5-Dioxopentanoate; L-Arabinonate; D-Tagaturonate; UDP-D-galacturonate; 3-Dehydro-L-gulonate; D-Arabinono-1,4-lactone; 5-Dehydro-4-deoxy-D-glucarate; 2-Dehydro-3-deoxy-L-arabinonate; L-Gulonate; D-Glucarate; D-Arabinonate; D-Galactarate; L-Gulono-1,4-lactone; Monodehydroascorbate; L-Ribulose 5-phosphate; L-Arabinono-1,4-lactone; L-Galactono-1,4-lactone; 2-Hydroxy-3-oxopropanoate; Threonate; L-Galactose; GDP-L-galactose; D-Glucuronolactone; beta-D-Glucuronoside; 3-Dehydro-L-threonate; L-xylo-Hexulonolactone; L-Xylulose 5-phosphate; 2-Dehydro-3-deoxy-D-xylonate; 2-Dehydro-3-deoxy-D-glucarate; 1-Phospho-alpha-D-galacturonate; (4R,5S)-4,5,6-Trihydroxy-2,3-dioxohexanoate; D-Glucuronate 1-phosphate; L-Xylonate; L-Lyxonate; Dehydroascorbate; Dehydro-D-arabinono-1,4-lactone; 3-Dehydro-L-gulonate 6-phosphate; L-Gulose; L-Gulose 1-phosphate; GDP-L-gulose; beta-L-Galactose 1-phosphate; L-Galactonate; L-Ascorbate 6-phosphate; D-Galactaro-1,5-lactone; D-Galactaro-1,4-lactone; L-Galactono-1,5-lactone

This pathway is Ascorbate and aldarate metabolism - Klebsiella sp. X13.
KEGG pathway rao00053
Class: Metabolism > Carbohydrate metabolism

## Modules complete in this genome
- Ascorbate degradation, ascorbate => D-xylulose-5P (M00550)
- UDP-GlcA/GalA biosynthesis, UDP-Glc => UDP-GlcA => UDP-GalA (M00999)

## Related pathways
- Citrate cycle (TCA cycle); Pentose and glucuronate interconversions; Fructose and mannose metabolism; Amino sugar and nucleotide sugar metabolism; Glyoxylate and dicarboxylate metabolism
